A KEGG organism pathway
Organism: Streptomyces roseicoloratus (Prokaryotes > Bacteria > Actinomycetota > Streptomyces) (part 2 of 2)
Projected from a reference pathway through KEGG orthologs, so not all of it need apply to this organism.

Further reactions
* Oxaloacetate <=> Phosphoenolpyruvate. ITP + Oxaloacetate <=> IDP + Phosphoenolpyruvate + CO2 (R00726, EC 4.1.1.32). Catalysed by phosphoenolpyruvate carboxykinase (GTP): RGF97_11250.
* L-Glutamate <=> L-Glutamine. 2 L-Glutamate + NADP+ <=> L-Glutamine + 2-Oxoglutarate + NADPH + H+ (R00114, EC 1.4.1.13). Catalysed by glutamate synthase (NADPH) large chain: gltB; glutamate synthase (NADPH) small chain: RGF97_25915.
* L-Glutamate <=> 2-Oxoglutarate. L-Glutamate + NAD+ + H2O <=> 2-Oxoglutarate + Ammonia + NADH + H+ (R00243, EC 1.4.1.2, 1.4.1.3). Catalysed by glutamate dehydrogenase (NAD(P)+): RGF97_02020; glutamate dehydrogenase: RGF97_20620.
* 2-Oxoglutarate <=> Succinyl-CoA. 2-Oxoglutarate + CoA + NAD+ <=> Succinyl-CoA + CO2 + NADH + H+ (R08549, EC 1.2.1.105). Catalysed by dihydrolipoyl dehydrogenase: lpdA.
* L-Glutamate <=> 4-Aminobutanoate. L-Glutamate <=> 4-Aminobutanoate + CO2 (R00261, EC 4.1.1.15). Catalysed by glutamate decarboxylase: RGF97_18330.
* 4-Aminobutanoate <=> Succinate semialdehyde. 4-Aminobutanoate + 2-Oxoglutarate <=> Succinate semialdehyde + L-Glutamate (R01648, EC 2.6.1.19). Catalysed by 4-aminobutyrate aminotransferase: RGF97_04495; 4-aminobutyrate aminotransferase / (S)-3-amino-2-methylpropionate transaminase / 5-aminovalerate transaminase: gabT.
* L-Glutamate <=> L-Glutamyl-tRNA(Glu). tRNA(Glu) + L-Glutamate + ATP <=> L-Glutamyl-tRNA(Glu) + Diphosphate + AMP (R05578, EC 6.1.1.17). Catalysed by glutamyl-tRNA synthetase: gltX (RGF97_08500).
* L-Glutamyl-tRNA(Glu) <=> (S)-4-Amino-5-oxopentanoate. L-Glutamyl-tRNA(Glu) + NADPH + H+ <=> (S)-4-Amino-5-oxopentanoate + tRNA(Glu) + NADP+ (R04109, EC 1.2.1.70). Catalysed by glutamyl-tRNA reductase: RGF97_18850.
* (S)-4-Amino-5-oxopentanoate <=> 5-Aminolevulinate. 5-Aminolevulinate <=> (S)-4-Amino-5-oxopentanoate (R02272, EC 5.4.3.8). Catalysed by glutamate-1-semialdehyde 2,1-aminomutase: RGF97_06785.
* 5-Aminolevulinate <=> Porphobilinogen. 2 5-Aminolevulinate <=> Porphobilinogen + 2 H2O (R00036, EC 4.2.1.24). Catalysed by porphobilinogen synthase: hemB (RGF97_18865).
* Hydroxymethylbilane <=> Uroporphyrinogen III. Hydroxymethylbilane <=> Uroporphyrinogen III + H2O (R03165, EC 4.2.1.75). Catalysed by uroporphyrinogen-III synthase: RGF97_20750.
* Uroporphyrinogen III <=> Precorrin 2. 2 S-Adenosyl-L-methionine + Uroporphyrinogen III <=> 2 S-Adenosyl-L-homocysteine + Precorrin 2 (R03194, EC 2.1.1.107). Catalysed by uroporphyrin-III C-methyltransferase / precorrin-2 dehydrogenase / sirohydrochlorin ferrochelatase: cobA (RGF97_28275).
* Precorrin 2 <=> Sirohydrochlorin. Precorrin 2 + NAD+ <=> Sirohydrochlorin + NADH + H+ (R03947, EC 1.3.1.76). Catalysed by uroporphyrin-III C-methyltransferase / precorrin-2 dehydrogenase / sirohydrochlorin ferrochelatase: cobA.
* 3-Phospho-D-glycerate <=> 3-Phosphonooxypyruvate. 3-Phospho-D-glycerate + NAD+ <=> 3-Phosphonooxypyruvate + NADH + H+ (R01513, EC 1.1.1.95). Catalysed by D-3-phosphoglycerate dehydrogenase / 2-oxoglutarate reductase: serA (RGF97_08725).
* D-Fructose 6-phosphate <=> D-Fructose 1,6-bisphosphate. Diphosphate + D-Fructose 6-phosphate <=> Orthophosphate + D-Fructose 1,6-bisphosphate (R00764, EC 2.7.1.90). Catalysed by ATP-dependent phosphofructokinase / diphosphate-dependent phosphofructokinase: RGF97_09100, RGF97_29825.
* D-Ribose 5-phosphate <=> 5-Phospho-alpha-D-ribose 1-diphosphate. ATP + D-Ribose 5-phosphate <=> AMP + 5-Phospho-alpha-D-ribose 1-diphosphate (R01049, EC 2.7.6.1). Catalysed by ribose-phosphate pyrophosphokinase: RGF97_19915.
* L-Serine <=> 5,10-Methylenetetrahydromethanopterin. L-Serine + 5,6,7,8-Tetrahydromethanopterin <=> 5,10-Methylenetetrahydromethanopterin + Glycine + H2O (R09099, EC 2.1.2.1). Catalysed by glycine hydroxymethyltransferase: glyA.
* 2-Phospho-D-glycerate <=> 3-Phospho-D-glycerate (R01518, EC 5.4.2.11, 5.4.2.12). Catalysed by 2,3-bisphosphoglycerate-dependent phosphoglycerate mutase: RGF97_14705; 2,3-bisphosphoglycerate-independent phosphoglycerate mutase: gpmI (RGF97_22275).
* alpha-D-Glucose 6-phosphate <=> beta-D-Fructose 6-phosphate (R02740, EC 5.3.1.9). Catalysed by glucose-6-phosphate isomerase: pgi.
* Homogentisate <=> 4-Maleylacetoacetate. Homogentisate + Oxygen <=> 4-Maleylacetoacetate (R02519, EC 1.13.11.5). Catalysed by homogentisate 1,2-dioxygenase: hmgA (RGF97_27460).
* Maleylpyruvate <=> 3-Fumarylpyruvate (R03868, EC 5.2.1.4). Catalysed by maleylpyruvate isomerase: RGF97_26360.
* 3,4-Dihydroxybenzoate <=> 3-Carboxy-cis,cis-muconate. 3,4-Dihydroxybenzoate + Oxygen <=> 3-Carboxy-cis,cis-muconate (R01631, EC 1.13.11.3). Catalysed by protocatechuate 3,4-dioxygenase, beta subunit: pcaH (RGF97_32270).
* Formate <=> CO2. Formate + NAD+ <=> H+ + CO2 + NADH (R00519, EC 1.17.1.9). Catalysed by formate dehydrogenase major subunit: fdhF (RGF97_31525); formate dehydrogenase iron-sulfur subunit: RGF97_31520.
* 4-Hydroxybenzoate <=> 3,4-Dihydroxybenzoate. 4-Hydroxybenzoate + Oxygen + NADPH + H+ <=> 3,4-Dihydroxybenzoate + NADP+ + H2O (R01298, EC 1.14.13.2). Catalysed by p-hydroxybenzoate 3-monooxygenase: RGF97_32305.
* S-(Hydroxymethyl)glutathione <=> S-Formylglutathione. S-(Hydroxymethyl)glutathione + NAD+ <=> S-Formylglutathione + NADH + H+ (R06983, EC 1.1.1.284). Catalysed by S-(hydroxymethyl)glutathione dehydrogenase / alcohol dehydrogenase: RGF97_06780, RGF97_27495.
* 4-Cresol <=> 4-Hydroxybenzaldehyde. 4-Cresol + 4 Oxidized azurin + H2O <=> 4-Hydroxybenzaldehyde + 4 Reduced azurin + 4 H+ (R02675, EC 1.17.9.1). Catalysed by 4-cresol dehydrogenase (hydroxylating) flavoprotein subunit: RGF97_03380.
* D-Gluconic acid <=> 6-Phospho-D-gluconate. ATP + D-Gluconic acid <=> ADP + 6-Phospho-D-gluconate (R01737, EC 2.7.1.12). Catalysed by gluconokinase: RGF97_27635.
* L-Aspartate 4-semialdehyde <=> (2S,4S)-4-Hydroxy-2,3,4,5-tetrahydrodipicolinate. L-Aspartate 4-semialdehyde + Pyruvate <=> (2S,4S)-4-Hydroxy-2,3,4,5-tetrahydrodipicolinate + H2O (R10147, EC 4.3.3.7). Catalysed by 4-hydroxy-tetrahydrodipicolinate synthase: dapA (RGF97_07600).
* L-2,4-Diaminobutanoate <=> 1,3-Diaminopropane. L-2,4-Diaminobutanoate <=> 1,3-Diaminopropane + CO2 (R07650, EC 4.1.1.86). Catalysed by L-2,4-diaminobutyrate decarboxylase: RGF97_26070, RGF97_31010.
* Ectoine <=> 5-Hydroxyectoine. Ectoine + 2-Oxoglutarate + Oxygen <=> 5-Hydroxyectoine + Succinate + CO2 (R08050, EC 1.14.11.55). Catalysed by ectoine hydroxylase: thpD (RGF97_32840).
* 3-Hydroxypimeloyl-CoA <=> 3-Oxopimeloyl-CoA. 3-Hydroxypimeloyl-CoA + NAD+ <=> 3-Oxopimeloyl-CoA + NADH + H+ (R05305, EC 1.1.1.35). Catalysed by 3-hydroxyacyl-CoA dehydrogenase / enoyl-CoA hydratase / 3-hydroxybutyryl-CoA epimerase: RGF97_03795.
* 3-Oxopimeloyl-CoA <=> Glutaryl-CoA. 3-Oxopimeloyl-CoA + CoA <=> Glutaryl-CoA + Acetyl-CoA (R05586, EC 2.3.1.16). Catalysed by acetyl-CoA acyltransferase: RGF97_05825, RGF97_24085, RGF97_24260, RGF97_29495.
* Xanthine <=> Urate. Xanthine + NAD+ + H2O <=> Urate + NADH + H+ (R02103, EC 1.17.1.4). Catalysed by xanthine dehydrogenase small subunit: RGF97_00335; xanthine dehydrogenase large subunit: xdhB (RGF97_00330).
* Urate <=> 5-Hydroxyisourate. Urate + Oxygen + H2O <=> 5-Hydroxyisourate + Hydrogen peroxide (R02106, EC 1.7.3.3). Catalysed by urate oxidase: pucL (RGF97_04805), pucL (RGF97_30875).
* 5-Hydroxyisourate <=> 5-Hydroxy-2-oxo-4-ureido-2,5-dihydro-1H-imidazole-5-carboxylate. 5-Hydroxyisourate + H2O <=> 5-Hydroxy-2-oxo-4-ureido-2,5-dihydro-1H-imidazole-5-carboxylate (R06601, EC 3.5.2.17). Catalysed by 5-hydroxyisourate hydrolase: uraH (RGF97_04810).
* 5-Hydroxy-2-oxo-4-ureido-2,5-dihydro-1H-imidazole-5-carboxylate <=> (S)-Allantoin. 5-Hydroxy-2-oxo-4-ureido-2,5-dihydro-1H-imidazole-5-carboxylate <=> (S)-Allantoin + CO2 (R06604, EC 4.1.1.97). Catalysed by 2-oxo-4-hydroxy-4-carboxy-5-ureidoimidazoline decarboxylase: uraD (RGF97_04815).
* (S)-Allantoin <=> Allantoate. (S)-Allantoin + H2O <=> Allantoate (R02425, EC 3.5.2.5). Catalysed by allantoinase: allB (RGF97_04710).
* Allantoate <=> (S)-Ureidoglycolate + Urea. Allantoate + H2O <=> (S)-Ureidoglycolate + Urea (R02422, EC 3.5.3.4). Catalysed by allantoicase: alc (RGF97_04705), alc (RGF97_22705).
* Urea <=> HCO3- + Ammonia. Urea + 2 H2O <=> HCO3- + 2 Ammonia (R13420, EC 3.5.1.5). Catalysed by urease subunit alpha: RGF97_29775; urease subunit beta: RGF97_29770; urease subunit gamma: RGF97_29765; urease subunit gamma/beta: ureA (RGF97_08650).
* Ammonia <=> L-Glutamine. ATP + L-Glutamate + Ammonia <=> ADP + Orthophosphate + L-Glutamine (R00253, EC 6.3.1.2). Catalysed by glutamine synthetase: RGF97_15595, RGF97_24780, glnII (RGF97_24925), glnA (RGF97_24970), RGF97_27995.
* 1,3,7-Trimethyluric acid <=> 3,6,8-Trimethylallantoin. 1,3,7-Trimethyluric acid + Oxygen + 2 H2O <=> 3,6,8-Trimethylallantoin + CO2 + Hydrogen peroxide (R07981, EC 1.7.3.3). Catalysed by urate oxidase: pucL.
* Acrylic acid <=> Acrylamide. Acrylic acid + Ammonia <=> Acrylamide + H2O (R05551, EC 3.5.1.4). Catalysed by amidase: RGF97_30855.
* O-Succinyl-L-homoserine + Hydrogen sulfide <=> L-Homocysteine + Succinate (R01288, EC 2.5.1.48). Catalysed by cystathionine gamma-synthase: RGF97_11485.
* Thiosulfate <=> Sulfite. Thiosulfate + Cyanide ion <=> Sulfite + Thiocyanate (R01931, EC 2.8.1.1). Catalysed by thiosulfate/3-mercaptopyruvate sulfurtransferase: RGF97_05170, RGF97_07090, RGF97_14850.
* D-Glucose 1-phosphate <=> UDP-glucose. UTP + D-Glucose 1-phosphate <=> Diphosphate + UDP-glucose (R00289, EC 2.7.7.9). Catalysed by UTP--glucose-1-phosphate uridylyltransferase: galU (RGF97_19585), galU (RGF97_22950).
* UDP-glucose <=> UDP-glucuronate. UDP-glucose + H2O + 2 NAD+ <=> UDP-glucuronate + 2 NADH + 2 H+ (R00286, EC 1.1.1.22). Catalysed by UDPglucose 6-dehydrogenase: RGF97_20340.
* O-Phospho-L-serine <=> L-Serine. O-Phospho-L-serine + H2O <=> L-Serine + Orthophosphate (R00582, EC 3.1.3.3). Catalysed by phosphoserine phosphatase: serB (RGF97_26985).
* Ethanol <=> Acetaldehyde. Ethanol + NADP+ <=> Acetaldehyde + NADPH + H+ (R00746, EC 1.1.1.2). Catalysed by alcohol dehydrogenase (NADP+): RGF97_11515.
* Ethanol <=> Acetaldehyde. Ethanol + NAD+ <=> Acetaldehyde + NADH + H+ (R00754, EC 1.1.1.1). Catalysed by S-(hydroxymethyl)glutathione dehydrogenase / alcohol dehydrogenase: RGF97_06780, RGF97_27495.
* D-Fructose 1-phosphate <=> Glycerone phosphate. D-Fructose 1-phosphate <=> Glycerone phosphate + D-Glyceraldehyde (R02568, EC 4.1.2.13). Catalysed by fructose-bisphosphate aldolase, class II: fbaA.
* alpha-D-Glucose <=> beta-D-Glucose (R01602, EC 5.1.3.3). Catalysed by aldose 1-epimerase: RGF97_17485.
* beta-D-Glucose <=> D-Glucono-1,5-lactone. beta-D-Glucose + NAD+ <=> D-Glucono-1,5-lactone + NADH + H+ (R01520, EC 1.1.1.47). Catalysed by glucose 1-dehydrogenase: RGF97_02430.
* D-Glucono-1,5-lactone <=> D-Gluconic acid. D-Glucono-1,5-lactone + H2O <=> D-Gluconic acid (R01519, EC 3.1.1.17). Catalysed by gluconolactonase: RGF97_00230.
* beta-D-Glucose <=> D-Glucono-1,5-lactone. beta-D-Glucose + NADP+ <=> D-Glucono-1,5-lactone + NADPH + H+ (R01521, EC 1.1.1.47). Catalysed by glucose 1-dehydrogenase: RGF97_02430.
* beta-D-Glucose <=> beta-D-Glucose 6-phosphate. ATP + beta-D-Glucose <=> ADP + beta-D-Glucose 6-phosphate (R01600, EC 2.7.1.2). Catalysed by glucokinase: RGF97_02825, RGF97_14490, RGF97_30410.
* beta-D-Glucose <=> beta-D-Glucose 6-phosphate. Polyphosphate + beta-D-Glucose <=> Polyphosphate + beta-D-Glucose 6-phosphate (R02187, EC 2.7.1.63). Catalysed by polyphosphate glucokinase: RGF97_10875.
* alpha-D-Glucose <=> alpha-D-Glucose 6-phosphate. ATP + alpha-D-Glucose <=> ADP + alpha-D-Glucose 6-phosphate (R01786, EC 2.7.1.2). Catalysed by glucokinase: RGF97_02825, RGF97_14490, RGF97_30410.
* alpha-D-Glucose <=> alpha-D-Glucose 6-phosphate. Polyphosphate + alpha-D-Glucose <=> Polyphosphate + alpha-D-Glucose 6-phosphate (R02189, EC 2.7.1.63). Catalysed by polyphosphate glucokinase: RGF97_10875.
* myo-Inositol <=> 2,4,6/3,5-Pentahydroxycyclohexanone. myo-Inositol + NAD+ <=> 2,4,6/3,5-Pentahydroxycyclohexanone + NADH + H+ (R01183, EC 1.1.1.18). Catalysed by myo-inositol 2-dehydrogenase / D-chiro-inositol 1-dehydrogenase: RGF97_04665.
* 2,4,6/3,5-Pentahydroxycyclohexanone <=> 3D-3,5/4-Trihydroxycyclohexane-1,2-dione. 2,4,6/3,5-Pentahydroxycyclohexanone <=> 3D-3,5/4-Trihydroxycyclohexane-1,2-dione + H2O (R02782, EC 4.2.1.44). Catalysed by inosose dehydratase: RGF97_21840.
* 3D-3,5/4-Trihydroxycyclohexane-1,2-dione <=> 5-Deoxy-D-glucuronate. 3D-3,5/4-Trihydroxycyclohexane-1,2-dione + H2O <=> 5-Deoxy-D-glucuronate (R08603, EC 3.7.1.22). Catalysed by 3D-(3,5/4)-trihydroxycyclohexane-1,2-dione acylhydrolase (decyclizing): iolD (RGF97_21855).
* 2-Deoxy-5-keto-D-gluconic acid <=> 2-Deoxy-5-keto-D-gluconic acid 6-phosphate. 2-Deoxy-5-keto-D-gluconic acid + ATP <=> 2-Deoxy-5-keto-D-gluconic acid 6-phosphate + ADP (R05661, EC 2.7.1.92). Catalysed by 5-dehydro-2-deoxygluconokinase: iolC (RGF97_21845).
* Benzoyl phosphate <=> Benzoate. Benzoyl phosphate + H2O <=> Benzoate + Orthophosphate (R01421, EC 3.6.1.7). Catalysed by acylphosphatase: RGF97_08330.
* Cholesterol <=> Cholest-4-en-3-one. Cholesterol + Oxygen <=> Cholest-4-en-3-one + Hydrogen peroxide (R01459, EC 1.1.3.6). Catalysed by cholesterol oxidase: RGF97_00510, RGF97_00840, RGF97_12190.
* (25S)-3-Oxocholest-4-en-26-oyl-CoA <=> 3-Oxocholest-4,24-dien-26-oyl-CoA. (25S)-3-Oxocholest-4-en-26-oyl-CoA + Acceptor <=> 3-Oxocholest-4,24-dien-26-oyl-CoA + Reduced acceptor (R13463, EC 1.3.99.-). Catalysed by 3-oxocholest-4-en-26-oyl-CoA dehydrogenase alpha subunit: RGF97_31465; 3-oxocholest-4-en-26-oyl-CoA dehydrogenase beta subunit: RGF97_15795, RGF97_16505.
* Pyridoxamine <=> Pyridoxal. Pyridoxamine + H2O + Oxygen <=> Pyridoxal + Ammonia + Hydrogen peroxide (R01710, EC 1.4.3.5). Catalysed by pyridoxamine 5'-phosphate oxidase: pdxH (RGF97_13855), RGF97_19180.
* Pyridoxine <=> Pyridoxal. Pyridoxine + Oxygen <=> Pyridoxal + Hydrogen peroxide (R01711, EC 1.4.3.5). Catalysed by pyridoxamine 5'-phosphate oxidase: pdxH, RGF97_19180.
* L-Homoserine <=> O-Phospho-L-homoserine. ATP + L-Homoserine <=> ADP + O-Phospho-L-homoserine (R01771, EC 2.7.1.39). Catalysed by homoserine kinase: thrB (RGF97_09475).
* O-Phospho-L-homoserine <=> L-Threonine. O-Phospho-L-homoserine + H2O <=> L-Threonine + Orthophosphate (R01466, EC 4.2.3.1). Catalysed by threonine synthase: RGF97_10790, thrC (RGF97_14445).
* L-Homoserine <=> L-Aspartate 4-semialdehyde. L-Homoserine + NAD+ <=> L-Aspartate 4-semialdehyde + NADH + H+ (R01773, EC 1.1.1.3). Catalysed by homoserine dehydrogenase: RGF97_09485.
* L-Homoserine <=> L-Aspartate 4-semialdehyde. L-Homoserine + NADP+ <=> L-Aspartate 4-semialdehyde + NADPH + H+ (R01775, EC 1.1.1.3). Catalysed by homoserine dehydrogenase: RGF97_09485.
* 3-[(3aS,4S,7aS)-7a-Methyl-1,5-dioxo-octahydro-1H-inden-4-yl]propanoate <=> 3-[(3aS,4S,7aS)-7a-Methyl-1,5-dioxo-octahydro-1H-inden-4-yl]propanoyl-CoA. ATP + 3-[(3aS,4S,7aS)-7a-Methyl-1,5-dioxo-octahydro-1H-inden-4-yl]propanoate + CoA <=> AMP + Diphosphate + 3-[(3aS,4S,7aS)-7a-Methyl-1,5-dioxo-octahydro-1H-inden-4-yl]propanoyl-CoA (R10769, EC 6.2.1.41). Catalysed by HIP---CoA ligase: RGF97_19250.
* 3-[(3aS,4S,7aS)-7a-Methyl-1,5-dioxo-octahydro-1H-inden-4-yl]propanoyl-CoA <=> 3-[(3aS,4S,5R,7aS)-5-Hydroxy-7a-methyl-1-oxooctahydro-1H-inden-4-yl]propanoyl-CoA (R13475, EC 1.1.-.-). Catalysed by hydroxylacyl dehydrogenase: RGF97_25950.
* epsilon-Caprolactone <=> 6-Hydroxyhexanoic acid. epsilon-Caprolactone + H2O <=> 6-Hydroxyhexanoic acid (R03751, EC 3.1.1.17). Catalysed by gluconolactonase: RGF97_00230.
* N-Succinyl-LL-2,6-diaminoheptanedioate <=> LL-2,6-Diaminoheptanedioate. N-Succinyl-LL-2,6-diaminoheptanedioate + H2O <=> Succinate + LL-2,6-Diaminoheptanedioate (R02734, EC 3.5.1.18). Catalysed by succinyl-diaminopimelate desuccinylase: dapE (RGF97_10565).
* LL-2,6-Diaminoheptanedioate <=> meso-2,6-Diaminoheptanedioate (R02735, EC 5.1.1.7). Catalysed by diaminopimelate epimerase: dapF (RGF97_07355).
* meso-2,6-Diaminoheptanedioate <=> L-Lysine. meso-2,6-Diaminoheptanedioate <=> L-Lysine + CO2 (R00451, EC 4.1.1.20). Catalysed by diaminopimelate decarboxylase: lysA (RGF97_09490), lysA (RGF97_15575).
* D-Allose 6-phosphate <=> D-Allulose 6-phosphate (R09030, EC 5.3.1.6). Catalysed by ribose 5-phosphate isomerase B: RGF97_22790.
* 3-Hydroxy-3-(4-methylpent-3-en-1-yl)glutaryl-CoA <=> 7-Methyl-3-oxo-6-octenoyl-CoA. 3-Hydroxy-3-(4-methylpent-3-en-1-yl)glutaryl-CoA <=> 7-Methyl-3-oxo-6-octenoyl-CoA + Acetate (R08090, EC 4.1.3.4). Catalysed by hydroxymethylglutaryl-CoA lyase: RGF97_21655.
* 7-Methyl-3-oxo-6-octenoyl-CoA <=> 5-Methylhex-4-enoyl-CoA + Acetyl-CoA. 7-Methyl-3-oxo-6-octenoyl-CoA + CoA <=> 5-Methylhex-4-enoyl-CoA + Acetyl-CoA (R08091, EC 2.3.1.16). Catalysed by acetyl-CoA acyltransferase: RGF97_05825, RGF97_24085, RGF97_24260, RGF97_29495.
* (2E)-5-Methylhexa-2,4-dienoyl-CoA <=> 3-Hydroxy-5-methylhex-4-enoyl-CoA. (2E)-5-Methylhexa-2,4-dienoyl-CoA + H2O <=> 3-Hydroxy-5-methylhex-4-enoyl-CoA (R08093, EC 4.2.1.17). Catalysed by enoyl-CoA hydratase: RGF97_08985; 3-hydroxyacyl-CoA dehydrogenase / enoyl-CoA hydratase / 3-hydroxybutyryl-CoA epimerase: RGF97_03795.
* 3-Hydroxy-5-methylhex-4-enoyl-CoA <=> 5-Methyl-3-oxo-4-hexenoyl-CoA. 3-Hydroxy-5-methylhex-4-enoyl-CoA + NAD+ <=> 5-Methyl-3-oxo-4-hexenoyl-CoA + NADH + H+ (R08094, EC 1.1.1.35). Catalysed by 3-hydroxyacyl-CoA dehydrogenase / enoyl-CoA hydratase / 3-hydroxybutyryl-CoA epimerase: RGF97_03795.
* 5-Methyl-3-oxo-4-hexenoyl-CoA <=> 3-Methylcrotonyl-CoA. 5-Methyl-3-oxo-4-hexenoyl-CoA + CoA <=> 3-Methylcrotonyl-CoA + Acetyl-CoA (R08095, EC 2.3.1.16). Catalysed by acetyl-CoA acyltransferase: RGF97_05825, RGF97_24085, RGF97_24260, RGF97_29495.
* O-Phospho-L-serine <=> 3-Phosphonooxypyruvate. O-Phospho-L-serine + 2-Oxoglutarate <=> 3-Phosphonooxypyruvate + L-Glutamate (R04173, EC 2.6.1.52). Catalysed by phosphoserine aminotransferase: serC (RGF97_13635).
* 2,3,4,5-Tetrahydrodipicolinate <=> (2S,4S)-4-Hydroxy-2,3,4,5-tetrahydrodipicolinate. 2,3,4,5-Tetrahydrodipicolinate + NAD+ + H2O <=> (2S,4S)-4-Hydroxy-2,3,4,5-tetrahydrodipicolinate + NADH + H+ (R04198, EC 1.17.1.8). Catalysed by 4-hydroxy-tetrahydrodipicolinate reductase: dapB (RGF97_07620).
* 2,3,4,5-Tetrahydrodipicolinate <=> (2S,4S)-4-Hydroxy-2,3,4,5-tetrahydrodipicolinate. 2,3,4,5-Tetrahydrodipicolinate + NADP+ + H2O <=> (2S,4S)-4-Hydroxy-2,3,4,5-tetrahydrodipicolinate + NADPH + H+ (R04199, EC 1.17.1.8). Catalysed by 4-hydroxy-tetrahydrodipicolinate reductase: dapB.
* N-Succinyl-LL-2,6-diaminoheptanedioate <=> N-Succinyl-2-L-amino-6-oxoheptanedioate. N-Succinyl-LL-2,6-diaminoheptanedioate + 2-Oxoglutarate <=> N-Succinyl-2-L-amino-6-oxoheptanedioate + L-Glutamate (R04475, EC 2.6.1.17). Catalysed by acetylornithine/N-succinyldiaminopimelate aminotransferase: RGF97_28165.
* Chloroacetaldehyde <=> Chloroacetic acid. Chloroacetaldehyde + NAD+ + H2O <=> Chloroacetic acid + NADH + H+ (R05286, EC 1.2.1.3). Catalysed by aldehyde dehydrogenase (NAD+): RGF97_11675, RGF97_18305, RGF97_24125, RGF97_27490.
* trans-3-Chloro-2-propene-1-ol <=> trans-3-Chloroallyl aldehyde. trans-3-Chloro-2-propene-1-ol + NAD+ <=> trans-3-Chloroallyl aldehyde + NADH + H+ (R05233, EC 1.1.1.1). Catalysed by S-(hydroxymethyl)glutathione dehydrogenase / alcohol dehydrogenase: RGF97_06780, RGF97_27495.
* trans-3-Chloroallyl aldehyde <=> trans-3-Chloroacrylic acid. trans-3-Chloroallyl aldehyde + H2O <=> trans-3-Chloroacrylic acid + 2 H+ (R05237, EC 1.2.1.3). Catalysed by aldehyde dehydrogenase (NAD+): RGF97_11675, RGF97_18305, RGF97_24125, RGF97_27490.
* cis-3-Chloro-2-propene-1-ol <=> cis-3-Chloroallyl aldehyde. cis-3-Chloro-2-propene-1-ol + NAD+ <=> cis-3-Chloroallyl aldehyde + NADH + H+ (R05234, EC 1.1.1.1). Catalysed by S-(hydroxymethyl)glutathione dehydrogenase / alcohol dehydrogenase: RGF97_06780, RGF97_27495.
* cis-3-Chloroallyl aldehyde <=> cis-3-Chloroacrylic acid. cis-3-Chloroallyl aldehyde + H2O <=> cis-3-Chloroacrylic acid + 2 H+ (R05238, EC 1.2.1.3). Catalysed by aldehyde dehydrogenase (NAD+): RGF97_11675, RGF97_18305, RGF97_24125, RGF97_27490.
* Benzoylacetyl-CoA <=> Benzoyl-CoA. Benzoylacetyl-CoA + CoA <=> Benzoyl-CoA + Acetyl-CoA (R05506, EC 2.3.1.16). Catalysed by acetyl-CoA acyltransferase: RGF97_05825, RGF97_24085, RGF97_24260, RGF97_29495.
* Phenylpropanoate <=> cis-3-(Carboxy-ethyl)-3,5-cyclo-hexadiene-1,2-diol. Phenylpropanoate + Oxygen + NADH + H+ <=> cis-3-(Carboxy-ethyl)-3,5-cyclo-hexadiene-1,2-diol + NAD+ (R06782, EC 1.14.12.19). Catalysed by 3-phenylpropionate/trans-cinnamate dioxygenase ferredoxin reductase component: RGF97_23565, RGF97_25445; 3-phenylpropionate/trans-cinnamate dioxygenase ferredoxin component: RGF97_26570.
* 1-Hydroxymethylnaphthalene <=> 1-Naphthaldehyde. 1-Hydroxymethylnaphthalene + NAD+ <=> 1-Naphthaldehyde + NADH + H+ (R06917, EC 1.1.1.1). Catalysed by S-(hydroxymethyl)glutathione dehydrogenase / alcohol dehydrogenase: RGF97_06780, RGF97_27495.
* (2-Naphthyl)methanol <=> 2-Naphthaldehyde. (2-Naphthyl)methanol + NAD+ <=> 2-Naphthaldehyde + NADH + H+ (R06927, EC 1.1.1.1). Catalysed by S-(hydroxymethyl)glutathione dehydrogenase / alcohol dehydrogenase: RGF97_06780, RGF97_27495.
* 2-Phenylacetamide <=> Phenylacetic acid. 2-Phenylacetamide + H2O <=> Phenylacetic acid + Ammonia (R02540, EC 3.5.1.4). Catalysed by amidase: RGF97_30855.
* Benzamide <=> Benzoate. Benzamide + H2O <=> Benzoate + Ammonia (R05590, EC 3.5.1.4). Catalysed by amidase: RGF97_30855.
* L-Fucose <=> L-Fucono-1,5-lactone. L-Fucose + NAD+ <=> L-Fucono-1,5-lactone + NADH + H+ (R08926, EC 1.1.1.122). Catalysed by D-threo-aldose 1-dehydrogenase: RGF97_30580.
* 1D-chiro-Inositol <=> 1-Keto-D-chiro-inositol. 1D-chiro-Inositol + NAD+ <=> 1-Keto-D-chiro-inositol + NADH + H+ (R09951, EC 1.1.1.369). Catalysed by myo-inositol 2-dehydrogenase / D-chiro-inositol 1-dehydrogenase: RGF97_04665.
* Methanesulfonic acid <=> Sulfite. Methanesulfonic acid + Reduced FMN + Oxygen <=> FMN + Sulfite + H2O + Formaldehyde (R10206, EC 1.14.14.34, 1.14.14.5). Catalysed by FMN reductase: RGF97_04030, RGF97_16945, RGF97_32480.
* 2,4-Dimethylphenol <=> 4-Hydroxy-3-methylbenzaldehyde. 2,4-Dimethylphenol + 4 Oxidized azurin + H2O <=> 4-Hydroxy-3-methylbenzaldehyde + 4 Reduced azurin + 4 H+ (R11194, EC 1.17.9.1). Catalysed by 4-cresol dehydrogenase (hydroxylating) flavoprotein subunit: RGF97_03380.
* 3,24-Dioxocholest-4-en-26-oyl-CoA <=> 3-Oxochol-4-en-24-oyl-CoA. 3,24-Dioxocholest-4-en-26-oyl-CoA + CoA <=> 3-Oxochol-4-en-24-oyl-CoA + Propanoyl-CoA (R13467, EC 2.3.1.16). Catalysed by acetyl-CoA acyltransferase: RGF97_05825, RGF97_24085, RGF97_24260, RGF97_29495.
* (22S)-Hydroxy-3-oxochol-4-en-24-oyl-CoA <=> 3,22-Dioxochol-4-en-24-oyl-CoA. (22S)-Hydroxy-3-oxochol-4-en-24-oyl-CoA + NAD+ <=> 3,22-Dioxochol-4-en-24-oyl-CoA + NADH + H+ (R13470, EC 1.1.1.-). Catalysed by (22S)-hydroxy-3-oxochol-4-en-24-oyl-CoA dehydrogenase: RGF97_24435.
* 3,22-Dioxochol-4-en-24-oyl-CoA <=> 3-Oxopregnene-20-carboxyl-CoA. 3,22-Dioxochol-4-en-24-oyl-CoA + CoA <=> 3-Oxopregnene-20-carboxyl-CoA + Acetyl-CoA (R13471, EC 2.3.1.16). Catalysed by acetyl-CoA acyltransferase: RGF97_05825, RGF97_24085, RGF97_24260, RGF97_29495.
* 3-Oxo-4,17-pregnadiene-20-carboxyl-CoA <=> 17-Hydroxy-3-oxo-4-pregnene-20-carboxyl-CoA. 3-Oxo-4,17-pregnadiene-20-carboxyl-CoA + H2O <=> 17-Hydroxy-3-oxo-4-pregnene-20-carboxyl-CoA (R13473, EC 4.2.1.-). Catalysed by 3-oxo-4,17-pregnadiene-20-carboxyl-CoA hydratase alpha subunit: RGF97_15800.
* 17-Hydroxy-3-oxo-4-pregnene-20-carboxyl-CoA <=> Androstenedione. 17-Hydroxy-3-oxo-4-pregnene-20-carboxyl-CoA <=> Androstenedione + Propanoyl-CoA (R13474, EC 4.1.3.-). Catalysed by 17-hydroxy-3-oxo-4-pregnene-20-carboxyl-CoA lyase: RGF97_15785.
* (2E)-3-[(3aS,4S,5R,7aS)-5-Hydroxy-7a-methyl-1-oxooctahydro-1H-inden-4-yl]prop-2-enoyl-CoA <=> 3-[(3aS,4S,5R,7aS)-5-Hydroxy-7a-methyl-1-oxooctahydro-1H-inden-4-yl]-3-hydroxypropanoyl-CoA. (2E)-3-[(3aS,4S,5R,7aS)-5-Hydroxy-7a-methyl-1-oxooctahydro-1H-inden-4-yl]prop-2-enoyl-CoA + H2O <=> 3-[(3aS,4S,5R,7aS)-5-Hydroxy-7a-methyl-1-oxooctahydro-1H-inden-4-yl]-3-hydroxypropanoyl-CoA (R13477, EC 4.2.1.-). Catalysed by enoyl-CoA hydratase: RGF97_02645, RGF97_27525.
* 3-[(3aS,4S,5R,7aS)-5-Hydroxy-7a-methyl-1-oxooctahydro-1H-inden-4-yl]-3-oxopropanoyl-CoA <=> (3aS,4S,5R,7aS)-5-Hydroxy-7a-methyl-1-oxooctahydro-1H-indene-4-carboxyl-CoA + Acetyl-CoA. 3-[(3aS,4S,5R,7aS)-5-Hydroxy-7a-methyl-1-oxooctahydro-1H-inden-4-yl]-3-oxopropanoyl-CoA + CoA <=> (3aS,4S,5R,7aS)-5-Hydroxy-7a-methyl-1-oxooctahydro-1H-indene-4-carboxyl-CoA + Acetyl-CoA (R13479, EC 2.3.1.16). Catalysed by acetyl-CoA acyltransferase: RGF97_05825, RGF97_24085, RGF97_24260, RGF97_29495.
* (3aS,4S,5R,7aS)-5-Hydroxy-7a-methyl-1-oxooctahydro-1H-indene-4-carboxyl-CoA <=> (7aS)-7a-Methyl-1,5-dioxo-2,3,5,6,7,7a-hexahydro-1H-indene-4-carboxyl-CoA (R13480). Catalysed by hydroxylacyl dehydrogenase: RGF97_25950; acyl-CoA dehydrogenase: RGF97_25970.
* (3R)-2-(2-carboxyethyl)-3-methyl-6-oxocyclohex-1-ene-1-carboxyl-CoA <=> 9-Carboxy-6-methyl-3,7-dioxononanoyl-CoA. (3R)-2-(2-carboxyethyl)-3-methyl-6-oxocyclohex-1-ene-1-carboxyl-CoA + H2O <=> 9-Carboxy-6-methyl-3,7-dioxononanoyl-CoA (R13482, EC 4.1.-.-). Catalysed by COCHEA-CoA hydrolase alpha subunit: RGF97_25980.
* 9-Carboxy-6-methyl-3,7-dioxononanoyl-CoA <=> 7-Carboxy-4-methyl-5-oxoheptanoyl-CoA. 9-Carboxy-6-methyl-3,7-dioxononanoyl-CoA + CoA <=> 7-Carboxy-4-methyl-5-oxoheptanoyl-CoA + Acetyl-CoA (R13483, EC 2.3.1.16). Catalysed by acetyl-CoA acyltransferase: RGF97_05825, RGF97_24085, RGF97_24260, RGF97_29495.

Other genes on the map
* RGF97_03810: CaiB/BaiF CoA-transferase family protein [K01796; EC 5.1.99.4]
* RGF97_24425: MaoC/PaaZ C-terminal domain-containing protein [K28218; EC 4.2.1.-]
* RGF97_25945: acyl-CoA dehydrogenase family protein [K28222; EC 1.3.99.-]
* RGF97_25995: SDR family oxidoreductase [K28225; EC 1.1.-.-]
* RGF97_25985: enoyl-CoA hydratase family protein [K28227; EC 4.1.-.-]
* RGF97_25940: acyl-CoA dehydrogenase family protein [K28230; EC 1.3.99.-]
* RGF97_25935: acyl-CoA dehydrogenase family protein [K28231; EC 1.3.99.-]

This pathway is Microbial metabolism in diverse environments - Streptomyces roseicoloratus.
KEGG pathway sroc01120

Modules complete in this genome
* Pentose phosphate pathway, non-oxidative phase, fructose-6P => ribose-5P (M00007)
* Assimilatory sulfate reduction, sulfate => H2S (M00176)
* Phosphate acetyltransferase-acetate kinase pathway, acetyl-CoA => acetate (M00579)
* CAM (Crassulacean acid metabolism), dark (M00168)
